One subsystem of EMBL GEMs Hungatella hathewayi DSM 13479, a genome-scale metabolic model of Hungatella hathewayi DSM 13479: 9 reactions and 17 genes.
The model file names no subsystems; reactions are grouped by the subsystem or pathway that their identifiers have in BiGG, VMH, KEGG or MetaCyc, so a group may be only a fragment of its pathway.

1. Acetate kinase, EC 2.7.2.15
   Acetate + ATP ⇌ Acetyl phosphate + ADP  (cytosol)
   Genes: NQ487_RS21610

2. Alcohol dehydrogenase (ethanol), EC 1.1.1.71
   Ethanol + NAD+ ⇌ Acetaldehyde + H+ + NADH  (cytosol)
   Genes: NQ487_RS07520 or WP_006773236.1 or NQ487_RS06070 or WP_006775956.1

3. Acetaldehyde dehydrogenase (acetylating), EC 1.2.1.10
   Acetaldehyde + CoA + NAD+ ⇌ Acetyl-CoA + H+ + NADH  (cytosol)
   Genes: WP_006773228.1 or WP_006775956.1 or NQ487_RS01270

4. Aldose reductase (acetol)
   Acetol + H+ + NADPH → (S)-Propane-1,2-diol + NADP+  (cytosol)
   Genes: WP_006773236.1

5. Lactate racemase, EC 5.1.2.1
   L-Lactate ⇌ D-Lactate  (cytosol)
   Genes: NQ487_RS22225

6. D-lactate dehydrogenase, EC 1.1.1.28
   D-Lactate + NAD+ ⇌ H+ + NADH + Pyruvate  (cytosol)
   Genes: NQ487_RS23280

7. Pyruvate formate lyase, EC 2.3.1.54
   CoA + Pyruvate → Acetyl-CoA + Formate  (cytosol)
   Genes: WP_006771155.1 or (WP_006771155.1 and pflA) or (hpfG and NQ487_RS16295) or (cutD and cutC)

8. D-Lactaldehyde NAD+ oxidoreductase (glutathione-formylating)
   Reduced glutathione + D-Lactaldehyde + NAD+ ⇌ H+ + (R)-S-Lactoylglutathione + NADH  (cytosol)

9. Oxaloacetate decarboxylase, EC 4.1.1.3
   H+ + Oxaloacetate → CO2 + Pyruvate  (cytosol)
   Genes: NQ487_RS20605 or (NQ487_RS28640 and NQ487_RS20605)

Genes: WP_006773228.1, WP_006775956.1, NQ487_RS01270, NQ487_RS21610, NQ487_RS07520, WP_006773236.1, NQ487_RS06070, NQ487_RS22225, NQ487_RS23280, NQ487_RS20605, NQ487_RS28640, WP_006771155.1, pflA, hpfG, NQ487_RS16295, cutD, cutC

Subsystem: Pyruvate metabolism